arachidonate metabolites biosynthesis in an organism or community that the file does not name
Subsystem of heat_YPD_2 (sysyboom/iCNG99), a genome-scale metabolic model of an organism or community that the file does not name. It holds 3 reactions.
The model file names no subsystems; reactions are grouped by the subsystem or pathway that their identifiers have in BiGG, VMH, KEGG or MetaCyc, so a group may be only a fragment of its pathway.

1. (5-Glutamyl)-peptide:amino-acid 5-glutamyltransferase (R09875_c)
   Leukotriene C4 + H2O + H+ => L-Glutamate + LTD4  (cytosol)

2. (5Z)-(15S)-11alpha-hydroxy-9,15-dioxoprostanoate:NAD+ (R04556_p)
   NADH + H+ + (5Z,13E)-11alpha-Hydroxy-9,15-dioxoprost-13-enoate => NAD + (5Z)-(15S)-11alpha-Hydroxy-9,15-dioxoprostanoate  (compartment p)

3. (5Z)-(15S)-11alpha-hydroxy-9,15-dioxoprostanoate:NADP+ (R04557_p)
   NADPH + H+ + (5Z,13E)-11alpha-Hydroxy-9,15-dioxoprost-13-enoate => NADP + (5Z)-(15S)-11alpha-Hydroxy-9,15-dioxoprostanoate  (compartment p)